One subsystem of Methylacidiphylum fumariolicum Pic - GEMv1.0.2 (cristalzucsd/Methylacidiphilum_fumariolicum), a genome-scale metabolic model of an organism or community that the file does not name: 5 reactions and 4 genes.
The model file names no subsystems; reactions are grouped by the subsystem or pathway that their identifiers have in BiGG, VMH, KEGG or MetaCyc, so a group may be only a fragment of its pathway.

reaction | equation | compartment | EC | gene rule | PMID
Glutamate dehydrogenase  NAD | ammonium + NADH + H+ + 2-oxoglutarate => L-glutamate + NAD+ + H2O | cytosol | 1.4.1.2 | KZZ20_RS06210 | -
Glutamine synthetase | ammonium + ATP + L-glutamate => ADP + L-glutamine + H+ + phosphate | cytosol | 6.3.1.2 | glnA | -
Glutamate synthase (NADPH) | L-glutamine + NADPH + H+ + 2-oxoglutarate => 2 L-glutamate + NADP+ | cytosol | 1.4.1.13 | gltB | -
Glutamate Decarboxylase | L-glutamate + H+ => CO2 + 4-aminobutanoate | cytosol | 4.1.1.15 | KZZ20_RS04900 | -
Glutamate dehydrogenase (NADP) | ammonium + NADPH + H+ + 2-oxoglutarate => L-glutamate + NADP+ + H2O | cytosol | 1.4.1.4 | gltB or KZZ20_RS06210 | -

Genes: KZZ20_RS06210, glnA, KZZ20_RS04900, gltB

Subsystem: Glutamate metabolism